Lipopolysaccharide biosynthesis - Prosthecochloris sp. CIB 2401
KEGG pathway proc00540
Organism: Prosthecochloris sp. CIB 2401 (Prokaryotes > Bacteria > Chlorobiota > Prosthecochloris)
Genes are placed on KEGG's reference pathway by orthology. The organism may not use every step.
Class: Metabolism > Glycan biosynthesis and metabolism

[KDO2-lipid A biosynthesis, Raetz pathway, LpxL-LpxM type (module M00060, partly present)]
(1) UDP-N-acetyl-alpha-D-glucosamine => UDP-3-O-(3-hydroxytetradecanoyl)-N-acetylglucosamine. (3R)-3-Hydroxytetradecanoyl-[acyl-carrier protein] + UDP-N-acetyl-alpha-D-glucosamine <=> Acyl-carrier protein + UDP-3-O-(3-hydroxytetradecanoyl)-N-acetylglucosamine (R04567, EC 2.3.1.129). Catalysed by UDP-N-acetylglucosamine acyltransferase: lpxA (Ptc2401_02072).
(2) UDP-3-O-(3-hydroxytetradecanoyl)-N-acetylglucosamine => UDP-3-O-(3-hydroxytetradecanoyl)-D-glucosamine. UDP-3-O-(3-hydroxytetradecanoyl)-N-acetylglucosamine + H2O <=> UDP-3-O-(3-hydroxytetradecanoyl)-D-glucosamine + Acetate (R04587, EC 3.5.1.108). Catalysed by UDP-3-O-[3-hydroxymyristoyl] N-acetylglucosamine deacetylase / 3-hydroxyacyl-[acyl-carrier-protein] dehydratase: lpxC (Ptc2401_00520).
(3) UDP-3-O-(3-hydroxytetradecanoyl)-D-glucosamine => UDP-2,3-bis(3-hydroxytetradecanoyl)glucosamine. UDP-3-O-(3-hydroxytetradecanoyl)-D-glucosamine + (3R)-3-Hydroxytetradecanoyl-[acyl-carrier protein] <=> UDP-2,3-bis(3-hydroxytetradecanoyl)glucosamine + Acyl-carrier protein (R04550, EC 2.3.1.191). Catalysed by UDP-3-O-[3-hydroxymyristoyl] glucosamine N-acyltransferase: lpxD (Ptc2401_00712).
(4) UDP-2,3-bis(3-hydroxytetradecanoyl)glucosamine => Lipid X. UDP-2,3-bis(3-hydroxytetradecanoyl)glucosamine + H2O <=> UMP + Lipid X (R04549, EC 3.6.1.54). Catalysed by UDP-2,3-diacylglucosamine hydrolase: lpxH (Ptc2401_02056).
(5) UDP-2,3-bis(3-hydroxytetradecanoyl)glucosamine + Lipid X => Lipid A disaccharide. UDP-2,3-bis(3-hydroxytetradecanoyl)glucosamine + Lipid X <=> UDP + Lipid A disaccharide (R04606, EC 2.4.1.182). Catalysed by lipid-A-disaccharide synthase: lpxB (Ptc2401_00432).
(6) Lipid A disaccharide => 2,3,2'3'-Tetrakis(3-hydroxytetradecanoyl)-D-glucosaminyl-1,6-beta-D-glucosamine 1,4'-bisphosphate. ATP + Lipid A disaccharide <=> ADP + 2,3,2'3'-Tetrakis(3-hydroxytetradecanoyl)-D-glucosaminyl-1,6-beta-D-glucosamine 1,4'-bisphosphate (R04657, EC 2.7.1.130). Catalysed by tetraacyldisaccharide 4'-kinase: lpxK (Ptc2401_00506).
(7) 2,3,2'3'-Tetrakis(3-hydroxytetradecanoyl)-D-glucosaminyl-1,6-beta-D-glucosamine 1,4'-bisphosphate => 3-Deoxy-D-manno-octulosonyl-lipid IV(A). 2,3,2'3'-Tetrakis(3-hydroxytetradecanoyl)-D-glucosaminyl-1,6-beta-D-glucosamine 1,4'-bisphosphate + CMP-3-deoxy-D-manno-octulosonate <=> 3-Deoxy-D-manno-octulosonyl-lipid IV(A) + CMP (R04658, EC 2.4.99.12). Catalysed by 3-deoxy-D-manno-octulosonic-acid transferase: waaA (Ptc2401_01610).
(8) 3-Deoxy-D-manno-octulosonyl-lipid IV(A) => KDO2-lipid IVA. 3-Deoxy-D-manno-octulosonyl-lipid IV(A) + CMP-3-deoxy-D-manno-octulosonate <=> KDO2-lipid IVA + CMP (R05074, EC 2.4.99.13). Catalysed by 3-deoxy-D-manno-octulosonic-acid transferase: waaA.
(9) KDO2-lipid IVA => Lauroyl-KDO2-lipid IV(A). Dodecanoyl-[acyl-carrier protein] + KDO2-lipid IVA <=> Lauroyl-KDO2-lipid IV(A) + Acyl-carrier protein (R05146, EC 2.3.1.241). Catalysed by Kdo2-lipid IVA lauroyltransferase/acyltransferase: Ptc2401_00324.
(10) Lauroyl-KDO2-lipid IV(A) => KDO2-lipid A. Reaction R05075. No gene is listed for this step.

[Further reactions]
- Octadecanoyl-[acyl-carrier protein] + H. pylori KDO2-lipid IVA <=> Stearoyl-KDO2-lipid IVA + Acyl-carrier protein (R12193, EC 2.3.1.-). Catalysed by Kdo2-lipid IVA lauroyltransferase/acyltransferase: Ptc2401_00324.
- 3-Deoxy-D-manno-octulosonyl-lipid IV(A) + CMP-3-deoxy-D-manno-octulosonate <=> Di[3-deoxy-D-manno-octulosonyl]-lipid IV(A) + CMP (R06285, EC 2.4.99.13). Catalysed by 3-deoxy-D-manno-octulosonic-acid transferase: waaA.
